# Metabolic pathways - Colletotrichum fioriniae (part 4 of 11)
KEGG pathway cfj01100
Organism: Colletotrichum fioriniae (Eukaryotes > Fungi > Ascomycetes > Sordariomycetes)
The steps and any description are KEGG's general ones. This genome's genes are matched to them by orthology.

[Phenylalanine biosynthesis, chorismate => phenylpyruvate => phenylalanine (module M00024, complete in this genome)]
(1) Chorismate <=> Prephenate (R01715, EC 5.4.99.5). Catalysed by chorismate mutase: CFIO01_03057.
(2) Prephenate <=> Phenylpyruvate. Prephenate <=> Phenylpyruvate + H2O + CO2 (R01373, EC 4.2.1.51, 4.2.1.91). Catalysed by cyclohexadienyl dehydratase: CFIO01_08564; prephenate dehydratase: CFIO01_13614.
(3) Phenylpyruvate <=> L-Phenylalanine. L-Phenylalanine + 2-Oxoglutarate <=> Phenylpyruvate + L-Glutamate (R00694, EC 2.6.1.1, 2.6.1.5, 2.6.1.57, 2.6.1.9). Catalysed by histidinol-phosphate aminotransferase: CFIO01_07756; aromatic amino acid aminotransferase I / 2-aminoadipate transaminase: CFIO01_05667, CFIO01_06036, CFIO01_12021; aspartate aminotransferase, cytoplasmic: CFIO01_01828, CFIO01_08161, CFIO01_11788; aspartate aminotransferase, mitochondrial: CFIO01_00705.

[C10-C20 isoprenoid biosynthesis, non-plant eukaryotes (module M00367, complete in this genome)]
(1) Dimethylallyl diphosphate + Isopentenyl diphosphate <=> Geranyl diphosphate. Dimethylallyl diphosphate + Isopentenyl diphosphate <=> Diphosphate + Geranyl diphosphate (R01658, EC 2.5.1.1). Catalysed by farnesyl diphosphate synthase: CFIO01_10113; geranylgeranyl diphosphate synthase, type III: CFIO01_11987.
(2) Geranyl diphosphate + Isopentenyl diphosphate <=> trans,trans-Farnesyl diphosphate. Geranyl diphosphate + Isopentenyl diphosphate <=> Diphosphate + trans,trans-Farnesyl diphosphate (R02003, EC 2.5.1.10). Catalysed by farnesyl diphosphate synthase: CFIO01_10113; geranylgeranyl diphosphate synthase, type III: CFIO01_11987.
(3) trans,trans-Farnesyl diphosphate + Isopentenyl diphosphate <=> Geranylgeranyl diphosphate. trans,trans-Farnesyl diphosphate + Isopentenyl diphosphate <=> Diphosphate + Geranylgeranyl diphosphate (R02061, EC 2.5.1.29). Catalysed by geranylgeranyl diphosphate synthase, type III: CFIO01_11987.

[Proline biosynthesis, glutamate => proline (module M00015, complete in this genome)]
(1) L-Glutamate <=> L-Glutamyl 5-phosphate. ATP + L-Glutamate <=> ADP + L-Glutamyl 5-phosphate (R00239, EC 2.7.2.11). Catalysed by glutamate 5-kinase: CFIO01_03311.
(2) L-Glutamyl 5-phosphate <=> L-Glutamate 5-semialdehyde. L-Glutamate 5-semialdehyde + Orthophosphate + NADP+ <=> L-Glutamyl 5-phosphate + NADPH + H+ (R03313, EC 1.2.1.41). Catalysed by glutamate-5-semialdehyde dehydrogenase: CFIO01_13112.
(3) L-Glutamate 5-semialdehyde <=> (S)-1-Pyrroline-5-carboxylate. L-Glutamate 5-semialdehyde <=> (S)-1-Pyrroline-5-carboxylate + H2O (R03314). Non-enzymatic.
(4) (S)-1-Pyrroline-5-carboxylate <=> L-Proline. L-Proline + NADP+ <=> (S)-1-Pyrroline-5-carboxylate + NADPH + H+ (R01251, EC 1.5.1.2). Catalysed by pyrroline-5-carboxylate reductase: CFIO01_05027, CFIO01_10591, CFIO01_13600.

[Acylglycerol degradation (module M00098, complete in this genome)]
(1) Triacylglycerol <=> 1,2-Diacyl-sn-glycerol. Triacylglycerol + H2O <=> 1,2-Diacyl-sn-glycerol + Fatty acid (R02250, EC 3.1.1.3). Catalysed by triacylglycerol lipase: CFIO01_11063; TAG lipase / steryl ester hydrolase / phospholipase A2 / LPA acyltransferase: CFIO01_09406; TAG lipase / lysophosphatidylethanolamine acyltransferase: CFIO01_10233; lipase ATG15: CFIO01_10055.
(2) 1,2-Diacyl-sn-glycerol <=> 1-Acylglycerol. 1,2-Diacyl-sn-glycerol + H2O <=> 1-Acylglycerol + Fatty acid (R02687, EC 3.1.1.3). Catalysed by triacylglycerol lipase: CFIO01_11063; TAG lipase / steryl ester hydrolase / phospholipase A2 / LPA acyltransferase: CFIO01_09406; TAG lipase / lysophosphatidylethanolamine acyltransferase: CFIO01_10233; lipase ATG15: CFIO01_10055.
(3) 1-Acylglycerol <=> Glycerol. 1-Acylglycerol + H2O <=> Glycerol + Fatty acid (R01351, EC 3.1.1.23). Catalysed by acylglycerol lipase: CFIO01_09449.

[Pectin degradation (module M00081, complete in this genome)]
(1) Pectin <=> Pectate. Pectin + n H2O <=> n Methanol + Pectate (R02362, EC 3.1.1.11). Catalysed by pectinesterase: CFIO01_01915, CFIO01_06049, CFIO01_08880.
(2) Pectate <=> Digalacturonate. Pectate + H2O <=> Digalacturonate + Pectate (R02360, EC 3.2.1.15). Catalysed by polygalacturonase: CFIO01_05008, CFIO01_06209, CFIO01_07832, CFIO01_11240.
(3) Digalacturonate <=> D-Galacturonate. Digalacturonate + H2O <=> 2 D-Galacturonate (R07413, EC 3.2.1.67). Catalysed by galacturan 1,4-alpha-galacturonidase: CFIO01_03811, CFIO01_07917, CFIO01_10563, CFIO01_10717, CFIO01_12519, CFIO01_12781.

[Phosphatidylcholine (PC) biosynthesis, PE => PC (module M00091, complete in this genome)]
(1) Phosphatidylethanolamine <=> Phosphatidyl-N-methylethanolamine. S-Adenosyl-L-methionine + Phosphatidylethanolamine <=> S-Adenosyl-L-homocysteine + Phosphatidyl-N-methylethanolamine (R02056, EC 2.1.1.17). Catalysed by phosphatidylethanolamine/phosphatidyl-N-methylethanolamine N-methyltransferase: CFIO01_00551; phosphatidylethanolamine N-methyltransferase: CFIO01_00461.
(2) Phosphatidyl-N-methylethanolamine <=> Phosphatidyl-N-dimethylethanolamine. S-Adenosyl-L-methionine + Phosphatidyl-N-methylethanolamine <=> S-Adenosyl-L-homocysteine + Phosphatidyl-N-dimethylethanolamine (R03424, EC 2.1.1.71). Catalysed by phosphatidylethanolamine/phosphatidyl-N-methylethanolamine N-methyltransferase: CFIO01_00551.
(3) Phosphatidyl-N-dimethylethanolamine <=> Phosphatidylcholine. S-Adenosyl-L-methionine + Phosphatidyl-N-dimethylethanolamine <=> S-Adenosyl-L-homocysteine + Phosphatidylcholine (R01320, EC 2.1.1.71). Catalysed by phosphatidylethanolamine/phosphatidyl-N-methylethanolamine N-methyltransferase: CFIO01_00551.

[Phosphatidylethanolamine (PE) biosynthesis, ethanolamine => PE (module M00092, complete in this genome)]
(1) Ethanolamine <=> Ethanolamine phosphate. ATP + Ethanolamine <=> ADP + Ethanolamine phosphate (R01468, EC 2.7.1.82). Catalysed by ethanolamine kinase: CFIO01_07296.
(2) Ethanolamine phosphate <=> CDP-ethanolamine. CTP + Ethanolamine phosphate <=> Diphosphate + CDP-ethanolamine (R02038, EC 2.7.7.14). Catalysed by ethanolamine-phosphate cytidylyltransferase: CFIO01_03610.
(3) CDP-ethanolamine <=> Phosphatidylethanolamine. CDP-ethanolamine + 1,2-Diacyl-sn-glycerol <=> CMP + Phosphatidylethanolamine (R02057, EC 2.7.8.1). Catalysed by ethanolaminephosphotransferase: CFIO01_01636, CFIO01_10838.

[Phosphatidylethanolamine (PE) biosynthesis, PA => PS => PE (module M00093, complete in this genome)]
(1) Phosphatidate <=> CDP-diacylglycerol. CTP + Phosphatidate <=> Diphosphate + CDP-diacylglycerol (R01799, EC 2.7.7.41). Catalysed by phosphatidate cytidylyltransferase: CFIO01_09828.
(2) CDP-diacylglycerol <=> Phosphatidylserine. CDP-diacylglycerol + L-Serine <=> CMP + Phosphatidylserine (R01800, EC 2.7.8.8). Catalysed by CDP-diacylglycerol---serine O-phosphatidyltransferase: CFIO01_08082.
(3) Phosphatidylserine <=> Phosphatidylethanolamine. Phosphatidylserine <=> Phosphatidylethanolamine + CO2 (R02055, EC 4.1.1.65). Catalysed by phosphatidylserine decarboxylase: CFIO01_01796, CFIO01_06607, CFIO01_06806, CFIO01_10214, CFIO01_10328, CFIO01_11967, CFIO01_12121.

[Arginine biosynthesis, ornithine => arginine (module M00844, complete in this genome)]
(1) Carbamoyl phosphate + L-Ornithine <=> L-Citrulline. Carbamoyl phosphate + L-Ornithine <=> Orthophosphate + L-Citrulline (R01398, EC 2.1.3.3). Catalysed by ornithine carbamoyltransferase: CFIO01_10175.
(2) L-Citrulline + L-Aspartate <=> N-(L-Arginino)succinate. ATP + L-Citrulline + L-Aspartate <=> AMP + Diphosphate + N-(L-Arginino)succinate (R01954, EC 6.3.4.5). Catalysed by argininosuccinate synthase: CFIO01_09585.
(3) N-(L-Arginino)succinate <=> L-Arginine + Fumarate. N-(L-Arginino)succinate <=> Fumarate + L-Arginine (R01086, EC 4.3.2.1). Catalysed by argininosuccinate lyase: CFIO01_11800.

[Ergothioneine biosynthesis, fungi, histidine => ergothioneine (module M01061, complete in this genome)]
(1) L-Histidine <=> Hercynine. L-Histidine + 3 S-Adenosyl-L-methionine + H+ <=> Hercynine + 3 S-Adenosyl-L-homocysteine (R01169, EC 2.1.1.44). Catalysed by L-histidine Nalpha-methyltransferase / hercynylcysteine S-oxide synthase: CFIO01_13296.
(2) Hercynine <=> S-(Hercyn-2-yl)-L-cysteine S-oxide. Hercynine + L-Cysteine + Oxygen <=> S-(Hercyn-2-yl)-L-cysteine S-oxide + H2O (R11014, EC 1.21.3.10). Catalysed by L-histidine Nalpha-methyltransferase / hercynylcysteine S-oxide synthase: CFIO01_13296.
(3) S-(Hercyn-2-yl)-L-cysteine S-oxide <=> Ergothioneine. S-(Hercyn-2-yl)-L-cysteine S-oxide + Reduced acceptor <=> Ergothioneine + Pyruvate + Ammonia + Acceptor (R11023, EC 4.4.1.36). Catalysed by hercynylcysteine S-oxide lyase: CFIO01_02949, CFIO01_06014.

[GDP-Man biosynthesis, Man => GDP-Man (module M01015, complete in this genome)]
(1) D-Mannose <=> D-Mannose 6-phosphate. ATP + D-Mannose <=> ADP + D-Mannose 6-phosphate (R01326, EC 2.7.1.1). Catalysed by hexokinase: CFIO01_01262, CFIO01_08237, CFIO01_13124, CFIO01_13484.
(2) D-Mannose 6-phosphate <=> D-Mannose 1-phosphate (R01818, EC 5.4.2.8). Catalysed by phosphomannomutase: CFIO01_13366.
(3) D-Mannose 1-phosphate <=> GDP-mannose. GTP + D-Mannose 1-phosphate <=> Diphosphate + GDP-mannose (R00885, EC 2.7.7.13). Catalysed by mannose-1-phosphate guanylyltransferase: CFIO01_00524, CFIO01_11521.

[Polyamine biosynthesis, arginine => ornithine => putrescine (module M00134, complete in this genome)]
(1) L-Arginine <=> L-Ornithine. L-Arginine + H2O <=> L-Ornithine + Urea (R00551, EC 3.5.3.1). Catalysed by arginase: CFIO01_07130, CFIO01_08339.
(2) L-Ornithine <=> Putrescine. L-Ornithine <=> Putrescine + CO2 (R00670, EC 4.1.1.17). Catalysed by ornithine decarboxylase: CFIO01_06992.

[Glutathione biosynthesis, glutamate => glutathione (module M00118, complete in this genome)]
(1) L-Glutamate <=> gamma-L-Glutamyl-L-cysteine. ATP + L-Glutamate + L-Cysteine <=> ADP + Orthophosphate + gamma-L-Glutamyl-L-cysteine (R00894, EC 6.3.2.2). Catalysed by glutamate---cysteine ligase catalytic subunit: CFIO01_04445; glutamate---cysteine ligase regulatory subunit: CFIO01_10576.
(2) gamma-L-Glutamyl-L-cysteine <=> Glutathione. ATP + gamma-L-Glutamyl-L-cysteine + Glycine <=> ADP + Orthophosphate + Glutathione (R00497, EC 6.3.2.3). Catalysed by glutathione synthase: CFIO01_10601.

[Sphingosine degradation (module M00100, complete in this genome)]
(1) Sphingosine <=> Sphingosine 1-phosphate. Sphingosine + ATP <=> Sphingosine 1-phosphate + ADP (R01926, EC 2.7.1.91). Catalysed by sphingosine kinase: CFIO01_00332.
(2) Sphingosine 1-phosphate <=> Ethanolamine phosphate. Sphingosine 1-phosphate <=> Ethanolamine phosphate + Hexadecenal (R06516, EC 4.1.2.27). Catalysed by sphinganine-1-phosphate aldolase: CFIO01_11081.

[Glycogen degradation, glycogen => glucose-6P (module M00855, complete in this genome)]
(1) Starch <=> D-Glucose 1-phosphate. Starch + Orthophosphate <=> Amylose + D-Glucose 1-phosphate (R02111, EC 2.4.1.1). Catalysed by glycogen phosphorylase: CFIO01_13325; glycogen debranching enzyme: CFIO01_00951.
(2) D-Glucose 1-phosphate <=> D-Glucose 6-phosphate (R08639, EC 5.4.2.2). Catalysed by phosphoglucomutase: CFIO01_02021.

[Lipoic acid biosynthesis, eukaryotes, octanoyl-ACP => dihydrolipoyl-H (module M00882, complete in this genome)]
(1) Octanoyl-[acp] <=> [Glycine cleavage system H]-N6-octanoyl-L-lysine. Octanoyl-[acp] + Glycine cleavage system H <=> [Glycine cleavage system H]-N6-octanoyl-L-lysine + Acyl-carrier protein (R12428, EC 2.3.1.181). Catalysed by lipoyl(octanoyl) transferase 2: CFIO01_08902.
(2) [Glycine cleavage system H]-N6-octanoyl-L-lysine <=> Dihydrolipoylprotein. [Glycine cleavage system H]-N6-octanoyl-L-lysine + [Fe-S] cluster scaffold protein carrying a [4Fe-4S]2+ cluster + 2 S-Adenosyl-L-methionine + 2 Reduced [2Fe-2S] ferredoxin + 8 H+ <=> Dihydrolipoylprotein + [Fe-S] cluster scaffold protein + 2 Hydrogen sulfide + 4 Fe2+ + 2 L-Methionine + 2 5'-Deoxyadenosine + 2 Oxidized [2Fe-2S] ferredoxin (R12424, EC 2.8.1.8). Catalysed by lipoyl synthase: CFIO01_01486.

[Ferricrocin biosynthesis, ornithine => ferricrocin (module M01070, complete in this genome)]
(1) L-Ornithine <=> N5-Hydroxy-L-ornithine. L-Ornithine + NADPH + H+ + Oxygen <=> N5-Hydroxy-L-ornithine + NADP+ + H2O (R10789, EC 1.14.13.195, 1.14.13.196). Catalysed by L-ornithine N5-monooxygenase: CFIO01_06862.
(2) N5-Hydroxy-L-ornithine <=> N5-Acetyl-N5-hydroxy-L-ornithine. N5-Hydroxy-L-ornithine + Acetyl-CoA <=> N5-Acetyl-N5-hydroxy-L-ornithine + CoA (R13749, EC 2.3.1.-). Catalysed by N5-hydroxyornithine acetyltransferase: CFIO01_02569.
(3) N5-Acetyl-N5-hydroxy-L-ornithine <=> Ferricrocin. 3 N5-Acetyl-N5-hydroxy-L-ornithine + 2 Glycine + L-Serine <=> Ferricrocin (R13750). Catalysed by ferricrocin synthase: CFIO01_06860.

[beta-Oxidation (module M00087, partly present)]
(1) Palmitoyl-CoA <=> trans-Hexadec-2-enoyl-CoA. Palmitoyl-CoA + FAD <=> trans-Hexadec-2-enoyl-CoA + FADH2 (R01279, EC 1.3.3.6, 1.3.8.7). Catalysed by acyl-CoA oxidase: CFIO01_11740; acyl-CoA dehydrogenase: CFIO01_06041, CFIO01_06658, CFIO01_06952.
(2) trans-Hexadec-2-enoyl-CoA <=> (S)-3-Hydroxyhexadecanoyl-CoA. (S)-3-Hydroxyhexadecanoyl-CoA <=> trans-Hexadec-2-enoyl-CoA + H2O (R04738, EC 4.2.1.17). Catalysed by enoyl-CoA hydratase: CFIO01_01823, CFIO01_10041.
(3) (S)-3-Hydroxyhexadecanoyl-CoA <=> 3-Oxopalmitoyl-CoA. Reaction R04737. No gene is listed for this step.
(4) 3-Oxopalmitoyl-CoA <=> Tetradecanoyl-CoA + Acetyl-CoA. Tetradecanoyl-CoA + Acetyl-CoA <=> CoA + 3-Oxopalmitoyl-CoA (R03991, EC 2.3.1.16). Catalysed by acetyl-CoA acyltransferase 1: CFIO01_02175, CFIO01_08118, CFIO01_09820.
(5) Tetradecanoyl-CoA <=> trans-Tetradec-2-enoyl-CoA. Tetradecanoyl-CoA + FAD <=> trans-Tetradec-2-enoyl-CoA + FADH2 (R03990, EC 1.3.3.6, 1.3.8.7). Catalysed by acyl-CoA oxidase: CFIO01_11740; acyl-CoA dehydrogenase: CFIO01_06041, CFIO01_06658, CFIO01_06952.
(6) trans-Tetradec-2-enoyl-CoA <=> (S)-3-Hydroxytetradecanoyl-CoA. (S)-3-Hydroxytetradecanoyl-CoA <=> trans-Tetradec-2-enoyl-CoA + H2O (R04740, EC 4.2.1.17). Catalysed by enoyl-CoA hydratase: CFIO01_01823, CFIO01_10041.
(7) (S)-3-Hydroxytetradecanoyl-CoA <=> 3-Oxotetradecanoyl-CoA. Reaction R04739. No gene is listed for this step.
(8) 3-Oxotetradecanoyl-CoA <=> Lauroyl-CoA + Acetyl-CoA. Lauroyl-CoA + Acetyl-CoA <=> CoA + 3-Oxotetradecanoyl-CoA (R03858, EC 2.3.1.16). Catalysed by acetyl-CoA acyltransferase 1: CFIO01_02175, CFIO01_08118, CFIO01_09820.
(9) Lauroyl-CoA <=> 2-trans-Dodecenoyl-CoA. Lauroyl-CoA + FAD <=> 2-trans-Dodecenoyl-CoA + FADH2 (R03857, EC 1.3.3.6, 1.3.8.7). Catalysed by acyl-CoA oxidase: CFIO01_11740; acyl-CoA dehydrogenase: CFIO01_06041, CFIO01_06658, CFIO01_06952.
(10) 2-trans-Dodecenoyl-CoA <=> (S)-3-Hydroxydodecanoyl-CoA. (S)-3-Hydroxydodecanoyl-CoA <=> 2-trans-Dodecenoyl-CoA + H2O (R04170, EC 4.2.1.17). Catalysed by enoyl-CoA hydratase: CFIO01_01823, CFIO01_10041.
(11) (S)-3-Hydroxydodecanoyl-CoA <=> 3-Oxododecanoyl-CoA. Reaction R04741. No gene is listed for this step.
(12) 3-Oxododecanoyl-CoA <=> Decanoyl-CoA + Acetyl-CoA. Decanoyl-CoA + Acetyl-CoA <=> CoA + 3-Oxododecanoyl-CoA (R04742, EC 2.3.1.16). Catalysed by acetyl-CoA acyltransferase 1: CFIO01_02175, CFIO01_08118, CFIO01_09820.
(13) Decanoyl-CoA <=> trans-Dec-2-enoyl-CoA. Decanoyl-CoA + FAD <=> trans-Dec-2-enoyl-CoA + FADH2 (R04754, EC 1.3.3.6, 1.3.8.7). Catalysed by acyl-CoA oxidase: CFIO01_11740; acyl-CoA dehydrogenase: CFIO01_06041, CFIO01_06658, CFIO01_06952.
(14) trans-Dec-2-enoyl-CoA <=> (S)-Hydroxydecanoyl-CoA. (S)-Hydroxydecanoyl-CoA <=> trans-Dec-2-enoyl-CoA + H2O (R04744, EC 4.2.1.17). Catalysed by enoyl-CoA hydratase: CFIO01_01823, CFIO01_10041.
(15) (S)-Hydroxydecanoyl-CoA <=> 3-Oxodecanoyl-CoA. Reaction R04743. No gene is listed for this step.
(16) 3-Oxodecanoyl-CoA <=> Octanoyl-CoA + Acetyl-CoA. Octanoyl-CoA + Acetyl-CoA <=> CoA + 3-Oxodecanoyl-CoA (R03778, EC 2.3.1.16). Catalysed by acetyl-CoA acyltransferase 1: CFIO01_02175, CFIO01_08118, CFIO01_09820.
(17) Octanoyl-CoA <=> trans-Oct-2-enoyl-CoA. Octanoyl-CoA + FAD <=> trans-Oct-2-enoyl-CoA + FADH2 (R03777, EC 1.3.3.6, 1.3.8.7). Catalysed by acyl-CoA oxidase: CFIO01_11740; acyl-CoA dehydrogenase: CFIO01_06041, CFIO01_06658, CFIO01_06952.
(18) trans-Oct-2-enoyl-CoA <=> (S)-3-Hydroxyoctanoyl-CoA. (S)-3-Hydroxyoctanoyl-CoA <=> trans-Oct-2-enoyl-CoA + H2O (R04746, EC 4.2.1.17). Catalysed by enoyl-CoA hydratase: CFIO01_01823, CFIO01_10041.
(19) (S)-3-Hydroxyoctanoyl-CoA <=> 3-Oxooctanoyl-CoA. Reaction R04745. No gene is listed for this step.
(20) 3-Oxooctanoyl-CoA <=> Hexanoyl-CoA + Acetyl-CoA. Hexanoyl-CoA + Acetyl-CoA <=> CoA + 3-Oxooctanoyl-CoA (R04747, EC 2.3.1.16). Catalysed by acetyl-CoA acyltransferase 1: CFIO01_02175, CFIO01_08118, CFIO01_09820.
(21) Hexanoyl-CoA <=> trans-Hex-2-enoyl-CoA. Hexanoyl-CoA + FAD <=> trans-Hex-2-enoyl-CoA + FADH2 (R04751, EC 1.3.3.6, 1.3.8.5, 1.3.8.7). Catalysed by acyl-CoA oxidase: CFIO01_11740; acyl-CoA dehydrogenase: CFIO01_06041, CFIO01_06658, CFIO01_06952; short-chain 2-methylacyl-CoA dehydrogenase: CFIO01_11312.
(22) trans-Hex-2-enoyl-CoA <=> (S)-Hydroxyhexanoyl-CoA. (S)-Hydroxyhexanoyl-CoA <=> trans-Hex-2-enoyl-CoA + H2O (R04749, EC 4.2.1.17). Catalysed by enoyl-CoA hydratase: CFIO01_01823, CFIO01_10041.
(23) (S)-Hydroxyhexanoyl-CoA <=> 3-Oxohexanoyl-CoA. Reaction R04748. No gene is listed for this step.
(24) 3-Oxohexanoyl-CoA <=> Butanoyl-CoA + Acetyl-CoA. Acetyl-CoA + Butanoyl-CoA <=> CoA + 3-Oxohexanoyl-CoA (R01177, EC 2.3.1.16, 2.3.1.9). Catalysed by acetyl-CoA C-acetyltransferase: CFIO01_05375, CFIO01_10856; acetyl-CoA acyltransferase 1: CFIO01_02175, CFIO01_08118, CFIO01_09820.
(25) Butanoyl-CoA <=> Crotonoyl-CoA. Butanoyl-CoA + FAD <=> FADH2 + Crotonoyl-CoA (R01175, EC 1.3.3.6, 1.3.8.7). Catalysed by acyl-CoA oxidase: CFIO01_11740; acyl-CoA dehydrogenase: CFIO01_06041, CFIO01_06658, CFIO01_06952; short-chain 2-methylacyl-CoA dehydrogenase: CFIO01_11312.
(26) Crotonoyl-CoA <=> (S)-3-Hydroxybutanoyl-CoA. (S)-3-Hydroxybutanoyl-CoA <=> Crotonoyl-CoA + H2O (R03026, EC 4.2.1.17). Catalysed by enoyl-CoA hydratase: CFIO01_01823, CFIO01_10041.
(27) (S)-3-Hydroxybutanoyl-CoA <=> Acetoacetyl-CoA. Reaction R01975. No gene is listed for this step.
(28) Acetoacetyl-CoA <=> Acetyl-CoA. Reaction R00238 (CFIO01_05375, CFIO01_10856, CFIO01_02175, CFIO01_08118, CFIO01_09820), as in step 1 of module M00095.

[Cholesterol biosynthesis, FPP => cholesterol (module M00101, partly present)]
(1) trans,trans-Farnesyl diphosphate <=> Presqualene diphosphate. Reaction R00702 (CFIO01_04616), as in step 1 of module M00102.
(2) Presqualene diphosphate <=> Squalene. Reaction R02872 (CFIO01_04616), as in step 2 of module M00102.
(3) Squalene <=> (S)-2,3-Epoxysqualene. Reaction R02874 (CFIO01_07855), as in step 3 of module M00102.
(4) (S)-2,3-Epoxysqualene <=> Lanosterol. Reaction R03199 (CFIO01_01052), as in step 4 of module M00102.
(5) Lanosterol <=> 4,4-Dimethyl-5alpha-cholesta-8,14,24-trien-3beta-ol. Reaction R05640 (CFIO01_02200, CFIO01_07699), as in step 5 of module M00102.
(6) 4,4-Dimethyl-5alpha-cholesta-8,14,24-trien-3beta-ol <=> 14-Demethyllanosterol. Reaction R05639 (CFIO01_01112, CFIO01_11237), as in step 6 of module M00102.
(7) 14-Demethyllanosterol <=> 4alpha-Methylzymosterol-4-carboxylate. Reaction R07509 (CFIO01_02681, CFIO01_07850), as in step 7 of module M00102.
(8) 4alpha-Methylzymosterol-4-carboxylate <=> 3-Keto-4-methylzymosterol. Reaction R07494 (CFIO01_02970, CFIO01_11980), as in step 8 of module M00102.
(9) 3-Keto-4-methylzymosterol <=> 4alpha-Methylzymosterol. Reaction R07495 (CFIO01_12216), as in step 9 of module M00102.
(10) 4alpha-Methylzymosterol <=> 4alpha-Carboxy-5alpha-cholesta-8,24-dien-3beta-ol. Reaction R12403 (CFIO01_02681, CFIO01_07850), as in step 10 of module M00102.
(11) 4alpha-Carboxy-5alpha-cholesta-8,24-dien-3beta-ol <=> Zymosterone. Reaction R12404 (CFIO01_02970, CFIO01_11980), as in step 11 of module M00102.
(12) Zymosterone <=> Zymosterol. Reaction R12405 (CFIO01_12216), as in step 12 of module M00102.
(13) Zymosterol <=> 5alpha-Cholest-8-en-3beta-ol. Zymosterol + NADPH + H+ <=> 5alpha-Cholest-8-en-3beta-ol + NADP+ (R07498, EC 1.3.1.72). Catalysed by Delta24-sterol reductase: CFIO01_02649, CFIO01_05044.
(14) 5alpha-Cholest-8-en-3beta-ol <=> Lathosterol. Lathosterol <=> 5alpha-Cholest-8-en-3beta-ol (R03353, EC 5.3.3.5). Catalysed by cholestenol Delta-isomerase: CFIO01_03151, CFIO01_03870.
(15) Lathosterol <=> 7-Dehydrocholesterol. Lathosterol + 2 Ferrocytochrome b5 + Oxygen + 2 H+ <=> 7-Dehydrocholesterol + 2 Ferricytochrome b5 + 2 H2O (R07215, EC 1.14.19.20). Catalysed by Delta7-sterol 5-desaturase: CFIO01_04916, CFIO01_13103.
(16) 7-Dehydrocholesterol <=> Cholesterol. Reaction R01451 or R01456. No gene is listed for this step.

[Tetrahydrofolate biosynthesis, GTP => THF (module M00126, partly present)]
(1) GTP <=> Formamidopyrimidine nucleoside triphosphate. GTP + H2O <=> Formamidopyrimidine nucleoside triphosphate (R00428, EC 3.5.4.16). Catalysed by GTP cyclohydrolase IA: CFIO01_05237.
(2) Formamidopyrimidine nucleoside triphosphate <=> 2,5-Diaminopyrimidine nucleoside triphosphate. Formamidopyrimidine nucleoside triphosphate + H2O <=> 2,5-Diaminopyrimidine nucleoside triphosphate + Formate (R05046, EC 3.5.4.16). Catalysed by GTP cyclohydrolase IA: CFIO01_05237.
(3) 2,5-Diaminopyrimidine nucleoside triphosphate <=> 2,5-Diamino-6-(5'-triphosphoryl-3',4'-trihydroxy-2'-oxopentyl)-amino-4-oxopyrimidine (R05048, EC 3.5.4.16). Catalysed by GTP cyclohydrolase IA: CFIO01_05237.
(4) 2,5-Diamino-6-(5'-triphosphoryl-3',4'-trihydroxy-2'-oxopentyl)-amino-4-oxopyrimidine <=> 7,8-Dihydroneopterin 3'-triphosphate. 7,8-Dihydroneopterin 3'-triphosphate + H2O <=> 2,5-Diamino-6-(5'-triphosphoryl-3',4'-trihydroxy-2'-oxopentyl)-amino-4-oxopyrimidine (R04639, EC 3.5.4.16). Catalysed by GTP cyclohydrolase IA: CFIO01_05237.
(5) 7,8-Dihydroneopterin 3'-triphosphate <=> Dihydroneopterin phosphate. Reaction R04638. No gene is listed for this step.
(6) Dihydroneopterin phosphate <=> 7,8-Dihydroneopterin. Reaction R04621. No gene is listed for this step.
* Alternative to steps 5-6: 7,8-Dihydroneopterin 3'-triphosphate <=> 7,8-Dihydroneopterin. 7,8-Dihydroneopterin 3'-triphosphate + 3 H2O <=> 7,8-Dihydroneopterin + 3 Orthophosphate (R04620, EC 3.1.3.1). Catalysed by alkaline phosphatase: CFIO01_04230, CFIO01_12149; alkaline phosphatase D: CFIO01_03294, CFIO01_03799, CFIO01_04874, CFIO01_09532.
(7) 7,8-Dihydroneopterin <=> 6-(Hydroxymethyl)-7,8-dihydropterin. Reaction R03504. No gene is listed for this step.
(8) 6-(Hydroxymethyl)-7,8-dihydropterin <=> 6-Hydroxymethyl-7,8-dihydropterin diphosphate. ATP + 6-(Hydroxymethyl)-7,8-dihydropterin <=> AMP + 6-Hydroxymethyl-7,8-dihydropterin diphosphate (R03503, EC 2.7.6.3). Catalysed by 2-amino-4-hydroxy-6-hydroxymethyldihydropteridine diphosphokinase / dihydropteroate synthase: CFIO01_12648.
(9) From the product of step 7: 6-(Hydroxymethyl)-7,8-dihydropterin <=> Dihydropteroate. 6-(Hydroxymethyl)-7,8-dihydropterin + 4-Aminobenzoate <=> Dihydropteroate + H2O (R03066, EC 2.5.1.15). Catalysed by 2-amino-4-hydroxy-6-hydroxymethyldihydropteridine diphosphokinase / dihydropteroate synthase: CFIO01_12648.
(10) From the product of step 8: 6-Hydroxymethyl-7,8-dihydropterin diphosphate <=> Dihydropteroate. 6-Hydroxymethyl-7,8-dihydropterin diphosphate + 4-Aminobenzoate <=> Diphosphate + Dihydropteroate (R03067, EC 2.5.1.15). Catalysed by 2-amino-4-hydroxy-6-hydroxymethyldihydropteridine diphosphokinase / dihydropteroate synthase: CFIO01_12648.
(11) Dihydropteroate <=> Dihydrofolate. ATP + Dihydropteroate + L-Glutamate <=> ADP + Orthophosphate + Dihydrofolate (R02237, EC 6.3.2.12, 6.3.2.17). Catalysed by folylpolyglutamate synthase: CFIO01_11261, CFIO01_11262; dihydrofolate synthase: CFIO01_02343.
(12) Dihydrofolate <=> Tetrahydrofolate. Tetrahydrofolate + NAD+ <=> Dihydrofolate + NADH + H+ (R00936, EC 1.5.1.3). Catalysed by dihydrofolate reductase: CFIO01_08556. Alternatively: Tetrahydrofolate + NADP+ <=> Dihydrofolate + NADPH + H+ (R00939, EC 1.5.1.3). Catalysed by dihydrofolate reductase: CFIO01_08556.

[GPI-anchor biosynthesis, core oligosaccharide (module M00065, partly present)]
(1) 1-Phosphatidyl-D-myo-inositol <=> (GlcNAc)1 (Ino-P)1. UDP-N-acetyl-D-glucosamine + 1-Phosphatidyl-D-myo-inositol <=> UDP + G00143 (R05916, EC 2.4.1.198). Catalysed by phosphatidylinositol N-acetylglucosaminyltransferase subunit A: CFIO01_13357; phosphatidylinositol N-acetylglucosaminyltransferase subunit H: CFIO01_05486; phosphatidylinositol N-acetylglucosaminyltransferase subunit C: CFIO01_07529; phosphatidylinositol N-acetylglucosaminyltransferase subunit Q: CFIO01_11780; phosphatidylinositol N-acetylglucosaminyltransferase subunit P: CFIO01_10845; dolichol phosphate-mannose biosynthesis regulatory protein: CFIO01_05706.
(2) (GlcNAc)1 (Ino-P)1 <=> (GlcN)1 (Ino-P)1. G00143 + H2O <=> G00144 + Acetate (R05917, EC 3.5.1.89). Catalysed by N-acetylglucosaminylphosphatidylinositol deacetylase: CFIO01_07186.
(3) (GlcN)1 (Ino-P)1 <=> (GlcN)1 (Ino(acyl)-P)1. G00144 + Palmitoyl-CoA <=> G00145 + CoA (R05918, EC 2.3.-.-). Catalysed by glucosaminylphosphatidylinositol acyltransferase: CFIO01_12118.
(4) (GlcN)1 (Ino(acyl)-P)1 <=> (GlcN)1 (Ino(acyl)-P)1 (Man)1. Dolichyl phosphate D-mannose + G00145 <=> Dolichyl phosphate + G00146 (R05919, EC 2.4.1.-). Catalysed by GPI mannosyltransferase 1 subunit M: CFIO01_04624.
(5) (GlcN)1 (Ino(acyl)-P)1 (Man)1 <=> (GlcN)1 (Ino(acyl)-P)1 (Man)2. G00146 + Dolichyl phosphate D-mannose <=> G13128 + Dolichyl phosphate (R12350, EC 2.4.1.-). Catalysed by GPI mannosyltransferase 2: CFIO01_12416.
(6) (GlcN)1 (Ino(acyl)-P)1 (Man)2 <=> (GlcN)1 (Ino(acyl)-P)1 (Man)2 (EtN)1 (P)1. G13128 + Phosphatidylethanolamine <=> G00148 + 1,2-Diacyl-sn-glycerol (R12351, EC 2.7.-.-). Catalysed by GPI ethanolamine phosphate transferase 1: CFIO01_10414.
(7) (GlcN)1 (Ino(acyl)-P)1 (Man)2 (EtN)1 (P)1 <=> (GlcN)1 (Ino(acyl)-P)1 (Man)3 (EtN)1 (P)1. Dolichyl phosphate D-mannose + G00148 <=> Dolichyl phosphate + G00149 (R05922, EC 2.4.1.-). Catalysed by GPI mannosyltransferase 3: CFIO01_10287.
(8) (GlcN)1 (Ino(acyl)-P)1 (Man)3 (EtN)1 (P)1 <=> (GlcN)1 (Ino(acyl)-P)1 (Man)3 (EtN)2 (P)2. Phosphatidylethanolamine + G00149 <=> 1,2-Diacyl-sn-glycerol + G13044 (R08107, EC 2.7.-.-). Catalysed by GPI ethanolamine phosphate transferase 2/3 subunit F: CFIO01_04490; GPI ethanolamine phosphate transferase 3 subunit O: CFIO01_12399.
(9) (GlcN)1 (Ino(acyl)-P)1 (Man)3 (EtN)2 (P)2 <=> (GlcN)1 (Ino(acyl)-P)1 (Man)3 (EtN)3 (P)3. Phosphatidylethanolamine + G13044 <=> 1,2-Diacyl-sn-glycerol + G13152 (R12702, EC 2.7.-.-). Catalysed by GPI ethanolamine phosphate transferase 2/3 subunit F: CFIO01_04490; ethanolamine phosphate transferase 2 subunit G: CFIO01_10769.

[Heme biosynthesis, plants and bacteria, glutamate => heme (module M00121, partly present)]
(1) L-Glutamate <=> L-Glutamyl-tRNA(Glu). tRNA(Glu) + L-Glutamate + ATP <=> L-Glutamyl-tRNA(Glu) + Diphosphate + AMP (R05578, EC 6.1.1.17). Catalysed by glutamyl-tRNA synthetase: CFIO01_05172, CFIO01_08683.
(2) L-Glutamyl-tRNA(Glu) <=> (S)-4-Amino-5-oxopentanoate. Reaction R04109. No gene is listed for this step.
(3) (S)-4-Amino-5-oxopentanoate <=> 5-Aminolevulinate. 5-Aminolevulinate <=> (S)-4-Amino-5-oxopentanoate (R02272, EC 5.4.3.8). Catalysed by glutamate-1-semialdehyde 2,1-aminomutase: CFIO01_03767.
(4) 5-Aminolevulinate <=> Porphobilinogen. Reaction R00036 (CFIO01_11992), as in step 2 of module M00868.
(5) Porphobilinogen <=> Hydroxymethylbilane. Reaction R00084 (CFIO01_09537), as in step 3 of module M00868.
(6) Hydroxymethylbilane <=> Uroporphyrinogen III. Reaction R03165 (CFIO01_08085), as in step 4 of module M00868.
(7) Uroporphyrinogen III <=> Coproporphyrinogen III. Reaction R03197 (CFIO01_01361), as in step 5 of module M00868.
(8) Coproporphyrinogen III <=> Protoporphyrinogen IX. Reaction R03220 (CFIO01_07686), as in step 6 of module M00868.
(9) Protoporphyrinogen IX <=> Protoporphyrin. Reaction R03222 (CFIO01_12017), as in step 7 of module M00868.
(10) Protoporphyrin <=> Heme. Reaction R00310 (CFIO01_09107), as in step 8 of module M00868.

[Photorespiration (module M00532, partly present)]
(1) D-Ribulose 1,5-bisphosphate <=> 2-Phosphoglycolate + 3-Phospho-D-glycerate. Reaction R03140. No gene is listed for this step.
(2) 2-Phosphoglycolate <=> Glycolate. Reaction R01334. No gene is listed for this step.
(3) Glycolate + Oxygen <=> Glyoxylate + Hydrogen peroxide (R00475, EC 1.1.3.15). Catalysed by (S)-2-hydroxy-acid oxidase: CFIO01_01944, CFIO01_04741.
(4) Hydrogen peroxide => Oxygen. 2 Hydrogen peroxide <=> Oxygen + 2 H2O (R00009, EC 1.11.1.6). Catalysed by catalase: CFIO01_04346, CFIO01_05921, CFIO01_12093, CFIO01_13562.
(5) From the product of step 3: Glyoxylate + L-Glutamate <=> 2-Oxoglutarate + Glycine. Glycine + 2-Oxoglutarate <=> Glyoxylate + L-Glutamate (R00372, EC 2.6.1.44). Catalysed by alanine-glyoxylate transaminase / serine-glyoxylate transaminase / serine-pyruvate transaminase: CFIO01_06565.
* Alternative to step 5: Glyoxylate <=> Glycine. L-Alanine + Glyoxylate <=> Pyruvate + Glycine (R00369, EC 2.6.1.44). Catalysed by alanine-glyoxylate transaminase / serine-glyoxylate transaminase / serine-pyruvate transaminase: CFIO01_06565.
(6) Glycine <=> L-Serine. Reaction R00945 (CFIO01_04239, CFIO01_07053), as in step 1 of module M00141.
